One subsystem of KBase model GCF_000019405.1, a genome-scale metabolic model of Histophilus somni 2336: 3 reactions and 3 genes.
The model file names no subsystems; reactions are grouped by the subsystem or pathway that their identifiers have in BiGG, VMH, KEGG or MetaCyc, so a group may be only a fragment of its pathway.

- ATP + L-Alanine + UDP-MurNAc -> ADP + Phosphate + H+ + UDP-N-acetylmuramoyl-L-alanine in the cytosol. UDP-N-acetylmuramate:L-alanine ligase (ADP-forming) (EC 6.3.2.8), encoded by murC [HSM_RS03205].
- ATP + D-Glutamate + UDP-N-acetylmuramoyl-L-alanine -> ADP + Phosphate + H+ + UDP-N-acetylmuramoyl-L-alanyl-D-glutamate in the cytosol. UDP-N-acetylmuramoyl-L-alanine:D-glutamate ligase(ADP-forming) (EC 6.3.2.9), encoded by murD [HSM_RS03190].
- L-Glutamate <-> D-Glutamate in the cytosol. glutamate racemase (EC 5.1.1.3), encoded by murI [HSM_RS02755].

Subsystem: D-Glutamine and D-glutamate metabolism